ModelinRefCondition_acg5sa_c (bgoli/cbmpy-dev): Anaplerotic Reactions
Organism: an organism or community that the file does not name
3 reactions.
The model file names no subsystems; reactions are grouped by the subsystem or pathway that their identifiers have in BiGG, VMH, KEGG or MetaCyc, so a group may be only a fragment of its pathway.

1. phosphoenolpyruvate carboxylase, EC 4.1.1.31
   CO2 + H2O + Phosphoenolpyruvate => H+ + Phosphate + Oxaloacetate  (cytosol)

2. inorganic diphosphatase, EC 3.6.1.1
   H2O + Diphosphate => H+ + 2 Phosphate  (cytosol)

3. malic enzyme (NAD), EC 1.1.1.38, 1.1.1.39
   Nicotinamide adenine dinucleotide phosphate + L-Malate => CO2 + Nicotinamide adenine dinucleotide phosphate - reduced + Pyruvate  (cytosol)